Lysine biosynthesis in Sulfolobus islandicus (strain REY15A)
Subsystem of Path2Models BMID000000142477, a genome-scale metabolic model of Sulfolobus islandicus (strain REY15A). It holds 13 reactions and 14 genes.
The model assigns no subsystems; reactions are grouped by the KEGG pathway of their KEGG reaction, so a group may be only a fragment of its pathway. Arrows are two-way because the pipeline did not curate directions.

1. ATP:L-aspartate 4-phosphotransferase (MNXR861_i), EC 2.7.2.4
   ATP + L-aspartate(1-) ⇌ 4-phosphonato-L-aspartic acid(2-) + ADP  (intracellular)
   Genes: SIRE_RS06085 [SiRe_1204]
   KEGG R00480

2. L-Aspartate-4-semialdehyde:NADP+ oxidoreductase (phosphorylating) (MNXR832_i), EC 1.2.1.11
   H(+) + 4-phosphonato-L-aspartic acid(2-) + NADPH ⇌ L-aspartate 4-semialdehyde + NADP(+) + phosphate  (intracellular)
   Genes: asd [SiRe_1205]
   KEGG R02291

3. L-Homoserine:NAD+ oxidoreductase (MNXR3044_i), EC 1.1.1.3
   H(+) + NADH(2-) + L-aspartate 4-semialdehyde ⇌ L-homoserine zwitterion + NAD(+)  (intracellular)
   Genes: SIRE_RS06885 [SiRe_1356]
   KEGG R01773

4. L-homoserine:NADP+ oxidoreductase (MNXR3045_i), EC 1.1.1.3
   H(+) + L-aspartate 4-semialdehyde + NADPH ⇌ L-homoserine zwitterion + NADP(+)  (intracellular)
   Genes: SIRE_RS06885 [SiRe_1356]
   KEGG R01775

5. LysW-gamma-L-alpha-aminoadipate 6-semialdehyde:NADP+ 6-oxidoreductase (phosphorylating) (MNXR19007_i), EC 1.2.1.-
   H(+) + LysW-gamma-L-alpha-aminoadipyl 6-phosphate + NADPH ⇌ 2 H(+) + LysW-gamma-L-alpha-aminoadipate 6-semialdehyde + NADP(+) + phosphate  (intracellular)
   Genes: argC [SiRe_1855]
   KEGG R09777

6. LysW-gamma-L-lysine:2-oxoglutarate 6-aminotransferase (MNXR36672_i), EC 2.6.1.-
   H(+) + LysW-gamma-L-lysine + 2-oxoglutarate ⇌ LysW-gamma-L-alpha-aminoadipate 6-semialdehyde + L-glutamate  (intracellular)
   Genes: lysJ [SiRe_1850]
   KEGG R09778

7. L-2-aminoadipate:2-oxoglutarate aminotransferase (MNXR30562_i), EC 2.6.1.39
   2-oxoglutarate + L-2-aminoadipate ⇌ 2-oxoadipate(2-) + L-glutamate  (intracellular)
   Genes: SIRE_RS09635 [SiRe_1893]
   KEGG R01939

8. L-aspartate-4-semialdehyde hydro-lyase [adding pyruvate and cyclizing; (2S,4S)-4-hydroxy-2,3,4,5-tetrahydrodipicolinate-forming] (MNXR61396_i), EC 4.3.3.-, 4.3.3.7
   pyruvate + L-aspartate 4-semialdehyde ⇌ H(+) + H2O + (4S)-4-hydroxy-2,3,4,5-tetrahydro-(2S)-dipicolinate  (intracellular)
   Genes: SIRE_RS00410 [SiRe_0083] or SIRE_RS11060 [SiRe_2175] or SIRE_RS11205 [SiRe_2207]
   KEGG R10147

9. LysW-gamma-L-lysine carboxypeptidase (MNXR19009_i)
   H(+) + LysW-gamma-L-lysine + H2O ⇌ alpha-Aminoadipate carrier protein LysW + L-lysinium(1+)  (intracellular)
   Genes: SIRE_RS09410 [SiRe_1849]
   KEGG R09779

10. LysW:L-2-aminoadipate ligase (ADP-forming) (MNXR19005_i), EC 6.3.2.-
   alpha-Aminoadipate carrier protein LysW + L-2-aminoadipate + ATP ⇌ LysW-gamma-L-alpha-aminoadipate + ADP + phosphate  (intracellular)
   Genes: lysX [SiRe_1368] or lysX [SiRe_1851]
   KEGG R09775

11. ATP:LysW-gamma-L-alpha-aminoadipate 6-phosphotransferase (MNXR19006_i), EC 2.7.2.-
   H(+) + LysW-gamma-L-alpha-aminoadipate + ATP ⇌ LysW-gamma-L-alpha-aminoadipyl 6-phosphate + ADP  (intracellular)
   Genes: SIRE_RS09435 [SiRe_1854]
   KEGG R09776

12. N-Succinyl-LL-2,6-diaminoheptanedioate amidohydrolase (MNXR4792_i), EC 3.5.1.18
   succinate(2-) + (2S,6S)-2,6-diaminopimelic acid dizwitterion ⇌ N-(3-carboxylatopropionyl)-LL-2,6-diaminopimelate(2-) + H2O  (intracellular)
   Genes: SIRE_RS02910 [SiRe_0568]
   KEGG R02734

13. 2-Hydroxybutane-1,2,4-tricarboxylate hydro-lyase (MNXR3441_i), EC 4.2.1.114, 4.2.1.36, 4.2.1.79
   H2O + but-1-ene-1,2,4-tricarboxylate ⇌ (2R)-homocitrate  (intracellular)
   Genes: acnA [SiRe_1005]
   KEGG R03444

Genes: SIRE_RS06085, asd, SIRE_RS06885, SIRE_RS09410, lysJ, argC, SIRE_RS09435, lysX, SIRE_RS00410, SIRE_RS11060, SIRE_RS11205, SIRE_RS02910, SIRE_RS09635, acnA